Citrate cycle (TCA cycle) in an organism or community that the file does not name
Subsystem of P. distasonis H1 (complicatedZ/CGP), a genome-scale metabolic model of an organism or community that the file does not name. It holds 9 reactions and 16 genes.
The model file names no subsystems; reactions are grouped by the subsystem or pathway that their identifiers have in BiGG, VMH, KEGG or MetaCyc, so a group may be only a fragment of its pathway.

reaction | equation | compartment | EC | gene rule | PMID
rxn00250_c0: Pyruvate:carbon-dioxide ligase (ADP-forming) | ATP + Pyruvate + H2CO3 -> ADP + Phosphate + Oxaloacetate + H+ | cytosol | 6.4.1.1 | BHIDAHBG_00992 | -
rxn00248_c0: (S)-malate:NAD+ oxidoreductase | NAD + L-Malate <-> NADH + Oxaloacetate + H+ | cytosol | 1.1.1.299, 1.1.1.37 | BHIDAHBG_00749 or BHIDAHBG_02221 | -
rxn00256_c0: acetyl-CoA:oxaloacetate C-acetyltransferase (thioester-hydrolysing) | H2O + Acetyl-CoA + Oxaloacetate -> CoA + H+ + Citrate | cytosol | 2.3.3.1, 2.3.3.16, 2.3.3.3 | BHIDAHBG_00433 | -
rxn00974_c0: citrate hydro-lyase (cis-aconitate-forming) | Citrate <-> H2O + cis-Aconitate | cytosol | 4.2.1.3, 4.2.1.4 | BHIDAHBG_00435 | -
rxn01388_c0: isocitrate hydro-lyase (cis-aconitate-forming) | Isocitrate <-> H2O + cis-Aconitate | cytosol | 4.2.1.3 | BHIDAHBG_00435 | -
rxn00799_c0: (S)-malate hydro-lyase (fumarate-forming) | L-Malate <-> H2O + Fumarate | cytosol | 4.2.1.2 | BHIDAHBG_00971 or BHIDAHBG_02172 or BHIDAHBG_02171 or BHIDAHBG_03286 | -
rxn01387_c0: Isocitrate:NADP+ oxidoreductase (decarboxylating) | NADP + Isocitrate <-> NADPH + H+ + Oxalosuccinate | cytosol | 1.1.1.42 | BHIDAHBG_00434 | -
rxn00199_c0: oxalosuccinate carboxy-lyase (2-oxoglutarate-forming) | H+ + Oxalosuccinate -> CO2 + 2-Oxoglutarate | cytosol | 1.1.1.42, 4.1.1.- | BHIDAHBG_00434 | -
rxn14048_c0: 2-oxoglutarate:ferredoxin oxidoreductase (decarboxylating) | CoA + 2-Oxoglutarate + 2 Oxidizedferredoxin -> CO2 + H+ + Succinyl-CoA + 2 Reducedferredoxin | cytosol | 1.2.7.3 | BHIDAHBG_00107 or BHIDAHBG_03328 or BHIDAHBG_00104 or BHIDAHBG_03328 or BHIDAHBG_00108 or BHIDAHBG_00105 or BHIDAHBG_03327 | -